Cardiolipin Biosynthesis CL(8:0/i-13:0/17:0/i-20:0) (SMP0432550)

Organism: Mus musculus
Category: Metabolite Pathway / Metabolic

Description
Cardiolipin (CL) is an important component of the inner mitochondrial membrane where it constitutes about 20% of the total lipid composition. It is essential for the optimal function of numerous enzymes that are involved in mitochondrial energy metabolism (Wikipedia). Cardiolipin biosynthesis occurs mainly in the mitochondria, but there also exists an alternative synthesis route for CDP-diacylglycerol that takes place in the endoplasmic reticulum. This second route may supplement this pathway. All membrane-localized enzymes are coloured dark green in the image. First, dihydroxyacetone phosphate (or glycerone phosphate) from glycolysis is used by the cytosolic enzyme glycerol-3-phosphate dehydrogenase [NAD(+)] to synthesize sn-glycerol 3-phosphate. Second, the mitochondrial outer membrane enzyme glycerol-3-phosphate acyltransferase esterifies an acyl-group to the sn-1 position of sn-glycerol 3-phosphate to form 1-acyl-sn-glycerol 3-phosphate (lysophosphatidic acid or LPA). Third, the enzyme 1-acyl-sn-glycerol-3-phosphate acyltransferase converts LPA into phosphatidic acid (PA or 1,2-diacyl-sn-glycerol 3-phosphate) by esterifying an acyl-group to the sn-2 position of the glycerol backbone. PA is then transferred to the inner mitochondrial membrane to continue cardiolipin synthesis. Fourth, magnesium-dependent phosphatidate cytidylyltransferase catalyzes the conversion of PA into CDP-diacylglycerol. Fifth, CDP-diacylglycerol--glycerol-3-phosphate 3-phosphatidyltransferase synthesizes phosphatidylglycerophosphate (PGP). Sixth, phosphatidylglycerophosphatase and protein-tyrosine phosphatase dephosphorylates PGP to form phosphatidylglycerol (PG). Last, cardiolipin synthase catalyzes the synthesis of cardiolipin by transferring a phosphatidyl group from a second CDP-diacylglycerol to PG. It requires a divalent metal cation cofactor.

Reactions among these elements
1. Dihydroxyacetone phosphate + NADH => Glycerol 3-phosphate + NAD; enzyme: Glycerol-3-phosphate dehydrogenase [NAD(+)], cytoplasmic (Gpd1)
2. Octanoyl-CoA + Glycerol 3-phosphate => Coenzyme A + LysoPA(8:0/0:0); enzyme: Glycerol-3-phosphate acyltransferase (Gpam)
3. LysoPA(8:0/0:0) + Isotridecanoyl-CoA => Coenzyme A + PA(8:0/i-13:0); enzyme: 1-Acyl-sn-glycerol-3-phosphate acyltransferase epsilon

Proteins
Glycerol-3-phosphate dehydrogenase [NAD(+)], cytoplasmic (Gpd1, P13707); Glycerol-3-phosphate dehydrogenase [NAD(+)], cytoplasmic (Gpd1, Q5DTS5); 1-Acyl-sn-glycerol-3-phosphate acyltransferase epsilon (Agpat5, Q9D1E8); 1-acyl-sn-glycerol-3-phosphate acyltransferase epsilon (Agpat5, Q8CGN6); Phosphatidate cytidylyltransferase 2 (Cds2, Q99L43); Phosphatidate cytidylyltransferase 2 (Cds2, Q6NSU1); CDP-diacylglycerol--glycerol-3-phosphate 3-phosphatidyltransferase, mitochondrial (Pgs1, Q8BHF7); CDP-diacylglycerol--glycerol-3-phosphate 3-phosphatidyltransferase, mitochondrial (Pgs1, Q8R4R7); Phosphatidylglycerophosphatase and protein-tyrosine phosphatase 1 (Ptpmt1, Q66GT5); Phosphatidylglycerophosphatase and protein-tyrosine phosphatase 1 (Ptpmt1, Q9D622); Glycerol-3-phosphate acyltransferase; Cardiolipin synthase

Genes in the diagram
Gpam, Crls1

Metabolites
Coenzyme A; Cytidine monophosphate; Cytidine triphosphate; Dihydroxyacetone phosphate; Glycerol 3-phosphate; Hydrogen Ion; Isotridecanoyl-CoA; LysoPA(8:0/0:0); NAD; NADH; Octanoyl-CoA; PA(8:0/i-13:0); PG(16:0/16:0); Phosphate; Pyrophosphate; Water

References
PMID 3027100, PMID 3755721, PMID 3015943, PMID 1721057, PMID 16682971, PMID 16141072